AGORA2 Vibrio parahaemolyticus 10329: Pyruvate metabolism
Organism: Vibrio parahaemolyticus 10329
21 reactions and 37 genes.

- Aminoacetaldehyde + H2O + NAD+ <=> Glycine + 2 H+ + NADH in the cytosol. aldehyde dehydrogenase (aminoacetaldehyde, nad[c]) (EC 1.2.1.3), encoded by LG43_RS23075 or LG43_RS17760. MetaNetX MNXR27865.
- Acetaldehyde + CoA + NAD+ <=> Acetyl-CoA + H+ + NADH in the cytosol. acetaldehyde dehydrogenase (acetylating) (EC 1.2.1.10), encoded by LG43_RS02575. MetaNetX MNXR353.
- Acetyl-CoA + Carboxybiotin-carboxyl-carrier protein => Holocarboxylase (biotin covalent bound to Lys residue of apoC) + Malonyl-CoA in the cytosol. Acetyl-CoA:carbon-dioxide ligase (ADP-forming) (EC 6.4.1.2), encoded by (LG43_RS17920 or LG43_RS02310) and LG43_RS01765. MetaNetX MNXR48676.
- Acetyl-CoA + phosphate <=> Acetyl phosphate + CoA in the cytosol. phosphotransacetylase (EC 2.3.1.8), encoded by LG43_RS02755. MetaNetX MNXR4502.
- Acetate + ATP <=> Acetyl phosphate + ADP in the cytosol. acetate kinase (EC 2.7.2.1), encoded by LG43_RS17075 or LG43_RS02760. MetaNetX MNXR390.
- Acetyl phosphate + H2O => Acetate + H+ + phosphate in the cytosol. acylphosphatase (2) (EC 3.6.1.7), encoded by LG43_RS03955. MetaNetX MNXR461.
- CO2 + NADH + Succinyl-CoA => 2-Oxoglutarate + CoA + NAD+ in the cytosol. 2-Oxogluterate synthase (EC 1.2.4.2, 1.8.1.4, 2.3.1.61), encoded by LG43_RS07830 or LG43_RS07825. MetaNetX MNXR595.
- D-Glyceraldehyde + H+ + NADH <=> Glycerol + NAD+ in the cytosol. alcohol dehydrogenase (glycerol) (EC 1.1.1.1), encoded by LG43_RS04770 or LG43_RS02575 or LG43_RS16870. MetaNetX MNXR68334.
- 2 Ferricytochrome c + L-lactate => 2 Ferrocytochrome C + 2 H+ + Pyruvate in the cytosol. L-Lactate dehydrogenase, irreversible, encoded by LG43_RS14980 or LG43_RS21175.
- D-lactate + NAD+ <=> H+ + NADH + Pyruvate in the cytosol. D-Lactate Dehydrogenase (EC 1.1.1.28), encoded by LG43_RS18780 or LG43_RS14965. Rhea 16372; KEGG R00704; MetaNetX MNXR101037.
- CoA + Pyruvate => Acetyl-CoA + Formate in the cytosol. pyruvate formate lyase (EC 2.3.1.54), encoded by (LG43_RS12625 or LG43_RS07120 or LG43_RS21495) or (LG43_RS21500 or LG43_RS07130). MetaNetX MNXR4175.
- L-lactate + Ubiquinone-8 => Pyruvate + Ubiquinol-8 in the cytosol. L-Lactate dehydrogenase (ubiquinone) (EC 1.1.2.3), encoded by LG43_RS21175 or LG43_RS14980. MetaNetX MNXR55668.
- L-lactate + Menaquinone 8 => Menaquinol 8 + Pyruvate in the cytosol. L-Lactate dehydrogenase (menaquinone) (EC 1.1.2.3), encoded by LG43_RS21175 or LG43_RS14980. MetaNetX MNXR69304.
- L-malate + NADP+ => CO2 + NADPH + Pyruvate in the cytosol. Malic Enzyme (NADP) (EC 1.1.1.40), encoded by LG43_RS10140. Rhea 18256; KEGG R00216; MetaNetX MNXR101443.
- H+ + Oxaloacetate + phosphate <=> CO2 + H2O + Phosphoenolpyruvate in the cytosol. phosphoenolpyruvate carboxylase, reversible (EC 4.1.1.31), encoded by LG43_RS10170. MetaNetX MNXR4381.
- glycerone + Phosphoenolpyruvate => Dihydroxyacetone phosphate + Pyruvate in the cytosol. Dihydroxyacetone phosphotransferase (EC 2.7.1.121), encoded by LG43_RS12115 or LG43_RS12115 or LG43_RS12115 or LG43_RS12110 or LG43_RS12115 or LG43_RS12105. MetaNetX MNXR1539.
- Dihydroxyacetone phosphate => methylglyoxal + phosphate in the cytosol. Methylglyoxal Synthase (EC 4.2.3.3), encoded by LG43_RS17350 or LG43_RS17450. Rhea 17940; KEGG R01016; MetaNetX MNXR101551.
- Reduced glutathione + methylglyoxal => (R)-S-lactoylglutathionate(1-) in the cytosol. Lactoylglutathione Lyase (EC 4.4.1.5), encoded by LG43_RS17820 or LG43_RS22650 or LG43_RS02425 or LG43_RS14760 or LG43_RS02625 or LG43_RS14740. Rhea 19072; KEGG R02530; MetaNetX MNXR100355.
- H2O + (R)-S-lactoylglutathionate(1-) => Reduced glutathione + H+ + D-lactate in the cytosol. Hydroxyacylglutathione Hydrolase (EC 3.1.2.6), encoded by LG43_RS01800. Rhea 25248; KEGG R01736; MetaNetX MNXR100353.
- 2 Ferricytochrome c + D-lactate => 2 Ferrocytochrome C + 2 H+ + Pyruvate in the cytosol. D-Lactate dehydrogenase irreversible (EC 1.1.2.4, 1.1.2.5), encoded by LG43_RS14965 or LG43_RS18780. MetaNetX MNXR68632.
- D-lactate + Ubiquinone-8 => Pyruvate + Ubiquinol-8 in the cytosol. D-lactate dehydrogenase (EC 1.1.2.4), encoded by LG43_RS18780 or LG43_RS14965. MetaNetX MNXR69308.